Pathway: Lysine biosynthesis - Pseudoalteromonas sp. SM9913
KEGG pathway psm00300
Organism: Pseudoalteromonas sp. SM9913 (Prokaryotes > Bacteria > other Gammaproteobacteria > Pseudoalteromonas)
Genes are placed on KEGG's reference pathway by orthology. The organism may not use every step.
Class: Metabolism > Amino acid metabolism

Lysine biosynthesis, succinyl-DAP pathway, aspartate => lysine (module M00016, complete in this genome):
1) L-Aspartate => 4-Phospho-L-aspartate. ATP + L-Aspartate <=> ADP + 4-Phospho-L-aspartate (R00480, EC 2.7.2.4). Catalysed by aspartate kinase: lysC (PSM_A1765), lysC (PSM_A0580); bifunctional aspartokinase / homoserine dehydrogenase 1: thrA (PSM_A0697); bifunctional aspartokinase / homoserine dehydrogenase 2: PSM_A0303.
2) 4-Phospho-L-aspartate => L-Aspartate 4-semialdehyde. L-Aspartate 4-semialdehyde + Orthophosphate + NADP+ <=> 4-Phospho-L-aspartate + NADPH + H+ (R02291, EC 1.2.1.11). Catalysed by aspartate-semialdehyde dehydrogenase: asd (PSM_B0611), asd (PSM_A2143).
3) L-Aspartate 4-semialdehyde => (2S,4S)-4-Hydroxy-2,3,4,5-tetrahydrodipicolinate. L-Aspartate 4-semialdehyde + Pyruvate <=> (2S,4S)-4-Hydroxy-2,3,4,5-tetrahydrodipicolinate + H2O (R10147, EC 4.3.3.7). Catalysed by 4-hydroxy-tetrahydrodipicolinate synthase: dapA (PSM_A0197), PSM_B0482.
4) (2S,4S)-4-Hydroxy-2,3,4,5-tetrahydrodipicolinate => 2,3,4,5-Tetrahydrodipicolinate. 2,3,4,5-Tetrahydrodipicolinate + NAD+ + H2O <=> (2S,4S)-4-Hydroxy-2,3,4,5-tetrahydrodipicolinate + NADH + H+ (R04198, EC 1.17.1.8). Catalysed by 4-hydroxy-tetrahydrodipicolinate reductase: dapB (PSM_A1789). Alternatively: 2,3,4,5-Tetrahydrodipicolinate + NADP+ + H2O <=> (2S,4S)-4-Hydroxy-2,3,4,5-tetrahydrodipicolinate + NADPH + H+ (R04199, EC 1.17.1.8). Catalysed by 4-hydroxy-tetrahydrodipicolinate reductase: dapB.
5) 2,3,4,5-Tetrahydrodipicolinate => N-Succinyl-2-L-amino-6-oxoheptanedioate. Succinyl-CoA + 2,3,4,5-Tetrahydrodipicolinate + H2O <=> CoA + N-Succinyl-2-L-amino-6-oxoheptanedioate (R04365, EC 2.3.1.117). Catalysed by 2,3,4,5-tetrahydropyridine-2,6-dicarboxylate N-succinyltransferase: dapD (PSM_A0196), dapD (PSM_A2103).
6) N-Succinyl-2-L-amino-6-oxoheptanedioate <=> N-Succinyl-LL-2,6-diaminoheptanedioate. N-Succinyl-LL-2,6-diaminoheptanedioate + 2-Oxoglutarate <=> N-Succinyl-2-L-amino-6-oxoheptanedioate + L-Glutamate (R04475, EC 2.6.1.17). Catalysed by acetylornithine/N-succinyldiaminopimelate aminotransferase: argD (PSM_B0502), argD (PSM_A0212).
7) N-Succinyl-LL-2,6-diaminoheptanedioate => LL-2,6-Diaminoheptanedioate. N-Succinyl-LL-2,6-diaminoheptanedioate + H2O <=> Succinate + LL-2,6-Diaminoheptanedioate (R02734, EC 3.5.1.18). Catalysed by succinyl-diaminopimelate desuccinylase: PSM_A0978, dapE (PSM_A1354).
8) LL-2,6-Diaminoheptanedioate <=> meso-2,6-Diaminoheptanedioate (R02735, EC 5.1.1.7). Catalysed by diaminopimelate epimerase: dapF (PSM_A0097).
9) meso-2,6-Diaminoheptanedioate => L-Lysine. meso-2,6-Diaminoheptanedioate <=> L-Lysine + CO2 (R00451, EC 4.1.1.20). Catalysed by diaminopimelate decarboxylase: lysA (PSM_A0098), dcdA (PSM_A0195).

Further reactions:
- meso-2,6-Diaminoheptanedioate => UDP-N-acetylmuramoyl-L-alanyl-gamma-D-glutamyl-meso-2,6-diaminopimelate. ATP + UDP-N-acetylmuramoyl-L-alanyl-D-glutamate + meso-2,6-Diaminoheptanedioate <=> ADP + Orthophosphate + UDP-N-acetylmuramoyl-L-alanyl-gamma-D-glutamyl-meso-2,6-diaminopimelate (R02788, EC 6.3.2.13). Catalysed by UDP-N-acetylmuramoyl-L-alanyl-D-glutamate--2,6-diaminopimelate ligase: murE (PSM_A0496).
- UDP-N-acetylmuramoyl-L-alanyl-gamma-D-glutamyl-meso-2,6-diaminopimelate => UDP-N-acetylmuramoyl-L-alanyl-D-glutamyl-6-carboxy-L-lysyl-D-alanyl-D-alanine. ATP + UDP-N-acetylmuramoyl-L-alanyl-gamma-D-glutamyl-meso-2,6-diaminopimelate + D-Alanyl-D-alanine <=> ADP + Orthophosphate + UDP-N-acetylmuramoyl-L-alanyl-D-glutamyl-6-carboxy-L-lysyl-D-alanyl-D-alanine (R04617, EC 6.3.2.10). Catalysed by UDP-N-acetylmuramoyl-tripeptide--D-alanyl-D-alanine ligase: murF (PSM_A0497).
- L-Homoserine <=> L-Aspartate 4-semialdehyde. L-Homoserine + NAD+ <=> L-Aspartate 4-semialdehyde + NADH + H+ (R01773, EC 1.1.1.3). Catalysed by bifunctional aspartokinase / homoserine dehydrogenase 1: thrA; bifunctional aspartokinase / homoserine dehydrogenase 2: PSM_A0303.
- L-Homoserine <=> L-Aspartate 4-semialdehyde. L-Homoserine + NADP+ <=> L-Aspartate 4-semialdehyde + NADPH + H+ (R01775, EC 1.1.1.3). Catalysed by bifunctional aspartokinase / homoserine dehydrogenase 1: thrA; bifunctional aspartokinase / homoserine dehydrogenase 2: PSM_A0303.

Modules complete in this genome:
- Lysine biosynthesis, succinyl-DAP pathway, aspartate => lysine (M00016)
